# Metabolic pathways - Kosakonia sp. SMBL-WEM22 (part 1 of 9)
KEGG pathway kob01100
Organism: Kosakonia sp. SMBL-WEM22 (Prokaryotes > Bacteria > Enterobacteria > Kosakonia)
Derived from the reference map by orthology, which does not show that the pathway is active here.
Class: Pathway map

## Fatty acid biosynthesis, elongation (module M00083, complete in this genome)
(1) Acetyl-[acyl-carrier protein] + Malonyl-[acyl-carrier protein] <=> Acetoacetyl-[acp]. Acetyl-[acyl-carrier protein] + Malonyl-[acyl-carrier protein] <=> Acetoacetyl-[acp] + CO2 + Acyl-carrier protein (R04355, EC 2.3.1.179, 2.3.1.41). Catalysed by 3-oxoacyl-[acyl-carrier-protein] synthase I: fabB (HF650_16365); 3-oxoacyl-[acyl-carrier-protein] synthase II: fabF (HF650_04775), fabF (HF650_09390), HF650_23505.
(2) Acetoacetyl-[acp] <=> (3R)-3-Hydroxybutanoyl-[acyl-carrier protein]. (3R)-3-Hydroxybutanoyl-[acyl-carrier protein] + NADP+ <=> Acetoacetyl-[acp] + NADPH + H+ (R04533, EC 1.1.1.100). Catalysed by 3-oxoacyl-[acyl-carrier protein] reductase: HF650_08880, fabG (HF650_09380), fabG (HF650_23495).
(3) (3R)-3-Hydroxybutanoyl-[acyl-carrier protein] <=> But-2-enoyl-[acyl-carrier protein]. (3R)-3-Hydroxybutanoyl-[acyl-carrier protein] <=> But-2-enoyl-[acyl-carrier protein] + H2O (R04428, EC 4.2.1.59). Catalysed by 3-hydroxyacyl-[acyl-carrier protein] dehydratase / trans-2-decenoyl-[acyl-carrier protein] isomerase: fabA (HF650_08730); 3-hydroxyacyl-[acyl-carrier-protein] dehydratase: fabZ (HF650_04640).
(4) But-2-enoyl-[acyl-carrier protein] <=> Butyryl-[acp]. Butyryl-[acp] + NAD+ <=> But-2-enoyl-[acyl-carrier protein] + NADH + H+ (R04429, EC 1.3.1.9). Catalysed by enoyl-[acyl-carrier protein] reductase I: fabI (HF650_12115). Alternatively: Butyryl-[acp] + NADP+ <=> But-2-enoyl-[acyl-carrier protein] + NADPH + H+ (R04430, EC 1.3.1.10). Catalysed by enoyl-[acyl-carrier protein] reductase I: fabI.
(5) Butyryl-[acp] + Malonyl-[acyl-carrier protein] <=> 3-Oxohexanoyl-[acp]. Butyryl-[acp] + Malonyl-[acyl-carrier protein] <=> 3-Oxohexanoyl-[acp] + CO2 + Acyl-carrier protein (R04952, EC 2.3.1.179, 2.3.1.41). Catalysed by 3-oxoacyl-[acyl-carrier-protein] synthase I: fabB; 3-oxoacyl-[acyl-carrier-protein] synthase II: fabF, HF650_23505.
(6) 3-Oxohexanoyl-[acp] <=> (3R)-3-Hydroxyhexanoyl-[acyl-carrier protein]. (3R)-3-Hydroxyhexanoyl-[acyl-carrier protein] + NADP+ <=> 3-Oxohexanoyl-[acp] + NADPH + H+ (R04953, EC 1.1.1.100). Catalysed by 3-oxoacyl-[acyl-carrier protein] reductase: HF650_08880, fabG.
(7) (3R)-3-Hydroxyhexanoyl-[acyl-carrier protein] <=> trans-Hex-2-enoyl-[acp]. (3R)-3-Hydroxyhexanoyl-[acyl-carrier protein] <=> trans-Hex-2-enoyl-[acp] + H2O (R04954, EC 4.2.1.59). Catalysed by 3-hydroxyacyl-[acyl-carrier protein] dehydratase / trans-2-decenoyl-[acyl-carrier protein] isomerase: fabA; 3-hydroxyacyl-[acyl-carrier-protein] dehydratase: fabZ.
(8) trans-Hex-2-enoyl-[acp] <=> Hexanoyl-[acp]. Hexanoyl-[acp] + NAD+ <=> trans-Hex-2-enoyl-[acp] + NADH + H+ (R04955, EC 1.3.1.9). Catalysed by enoyl-[acyl-carrier protein] reductase I: fabI. Alternatively: Hexanoyl-[acp] + NADP+ <=> trans-Hex-2-enoyl-[acp] + NADPH + H+ (R04956, EC 1.3.1.10). Catalysed by enoyl-[acyl-carrier protein] reductase I: fabI.
(9) Hexanoyl-[acp] + Malonyl-[acyl-carrier protein] <=> 3-Oxooctanoyl-[acp]. Hexanoyl-[acp] + Malonyl-[acyl-carrier protein] <=> 3-Oxooctanoyl-[acp] + CO2 + Acyl-carrier protein (R04957, EC 2.3.1.179, 2.3.1.41). Catalysed by 3-oxoacyl-[acyl-carrier-protein] synthase I: fabB; 3-oxoacyl-[acyl-carrier-protein] synthase II: fabF, HF650_23505.
(10) 3-Oxooctanoyl-[acp] <=> (3R)-3-Hydroxyoctanoyl-[acyl-carrier protein]. (3R)-3-Hydroxyoctanoyl-[acyl-carrier protein] + NADP+ <=> 3-Oxooctanoyl-[acp] + NADPH + H+ (R04536, EC 1.1.1.100). Catalysed by 3-oxoacyl-[acyl-carrier protein] reductase: HF650_08880, fabG.
(11) (3R)-3-Hydroxyoctanoyl-[acyl-carrier protein] <=> trans-Oct-2-enoyl-[acp]. (3R)-3-Hydroxyoctanoyl-[acyl-carrier protein] <=> trans-Oct-2-enoyl-[acp] + H2O (R04537, EC 4.2.1.59). Catalysed by 3-hydroxyacyl-[acyl-carrier protein] dehydratase / trans-2-decenoyl-[acyl-carrier protein] isomerase: fabA; 3-hydroxyacyl-[acyl-carrier-protein] dehydratase: fabZ.
(12) trans-Oct-2-enoyl-[acp] <=> Octanoyl-[acp]. Octanoyl-[acp] + NAD+ <=> trans-Oct-2-enoyl-[acp] + NADH + H+ (R04958, EC 1.3.1.9). Catalysed by enoyl-[acyl-carrier protein] reductase I: fabI. Alternatively: Octanoyl-[acp] + NADP+ <=> trans-Oct-2-enoyl-[acp] + NADPH + H+ (R04959, EC 1.3.1.10). Catalysed by enoyl-[acyl-carrier protein] reductase I: fabI.
(13) Octanoyl-[acp] + Malonyl-[acyl-carrier protein] <=> 3-Oxodecanoyl-[acp]. Octanoyl-[acp] + Malonyl-[acyl-carrier protein] <=> 3-Oxodecanoyl-[acp] + CO2 + Acyl-carrier protein (R04960, EC 2.3.1.179, 2.3.1.41). Catalysed by 3-oxoacyl-[acyl-carrier-protein] synthase I: fabB; 3-oxoacyl-[acyl-carrier-protein] synthase II: fabF, HF650_23505.
(14) 3-Oxodecanoyl-[acp] <=> (3R)-3-Hydroxydecanoyl-[acyl-carrier protein]. (3R)-3-Hydroxydecanoyl-[acyl-carrier protein] + NADP+ <=> 3-Oxodecanoyl-[acp] + NADPH (R04534, EC 1.1.1.100). Catalysed by 3-oxoacyl-[acyl-carrier protein] reductase: HF650_08880, fabG.
(15) (3R)-3-Hydroxydecanoyl-[acyl-carrier protein] <=> trans-Dec-2-enoyl-[acp]. (3R)-3-Hydroxydecanoyl-[acyl-carrier protein] <=> trans-Dec-2-enoyl-[acp] + H2O (R04535, EC 4.2.1.59). Catalysed by 3-hydroxyacyl-[acyl-carrier protein] dehydratase / trans-2-decenoyl-[acyl-carrier protein] isomerase: fabA; 3-hydroxyacyl-[acyl-carrier-protein] dehydratase: fabZ.
(16) trans-Dec-2-enoyl-[acp] <=> Decanoyl-[acp]. Decanoyl-[acp] + NAD+ <=> trans-Dec-2-enoyl-[acp] + NADH + H+ (R04961, EC 1.3.1.9). Catalysed by enoyl-[acyl-carrier protein] reductase I: fabI. Alternatively: Decanoyl-[acp] + NADP+ <=> trans-Dec-2-enoyl-[acp] + NADPH + H+ (R04962, EC 1.3.1.10). Catalysed by enoyl-[acyl-carrier protein] reductase I: fabI.
(17) Decanoyl-[acp] + Malonyl-[acyl-carrier protein] <=> 3-Oxododecanoyl-[acp]. Decanoyl-[acp] + Malonyl-[acyl-carrier protein] <=> 3-Oxododecanoyl-[acp] + CO2 + Acyl-carrier protein (R04963, EC 2.3.1.179, 2.3.1.41). Catalysed by 3-oxoacyl-[acyl-carrier-protein] synthase I: fabB; 3-oxoacyl-[acyl-carrier-protein] synthase II: fabF, HF650_23505.
(18) 3-Oxododecanoyl-[acp] <=> (3R)-3-Hydroxydodecanoyl-[acyl-carrier protein]. (3R)-3-Hydroxydodecanoyl-[acyl-carrier protein] + NADP+ <=> 3-Oxododecanoyl-[acp] + NADPH + H+ (R04964, EC 1.1.1.100). Catalysed by 3-oxoacyl-[acyl-carrier protein] reductase: HF650_08880, fabG.
(19) (3R)-3-Hydroxydodecanoyl-[acyl-carrier protein] <=> trans-Dodec-2-enoyl-[acp]. (3R)-3-Hydroxydodecanoyl-[acyl-carrier protein] <=> trans-Dodec-2-enoyl-[acp] + H2O (R04965, EC 4.2.1.59). Catalysed by 3-hydroxyacyl-[acyl-carrier protein] dehydratase / trans-2-decenoyl-[acyl-carrier protein] isomerase: fabA; 3-hydroxyacyl-[acyl-carrier-protein] dehydratase: fabZ.
(20) trans-Dodec-2-enoyl-[acp] <=> Dodecanoyl-[acyl-carrier protein]. Dodecanoyl-[acyl-carrier protein] + NAD+ <=> trans-Dodec-2-enoyl-[acp] + NADH + H+ (R04724, EC 1.3.1.9). Catalysed by enoyl-[acyl-carrier protein] reductase I: fabI. Alternatively: Dodecanoyl-[acyl-carrier protein] + NADP+ <=> trans-Dodec-2-enoyl-[acp] + NADPH + H+ (R04725, EC 1.3.1.10). Catalysed by enoyl-[acyl-carrier protein] reductase I: fabI.
(21) Dodecanoyl-[acyl-carrier protein] + Malonyl-[acyl-carrier protein] <=> 3-Oxotetradecanoyl-[acp]. Dodecanoyl-[acyl-carrier protein] + Malonyl-[acyl-carrier protein] <=> 3-Oxotetradecanoyl-[acp] + CO2 + Acyl-carrier protein (R04726, EC 2.3.1.179, 2.3.1.41). Catalysed by 3-oxoacyl-[acyl-carrier-protein] synthase I: fabB; 3-oxoacyl-[acyl-carrier-protein] synthase II: fabF, HF650_23505.
(22) 3-Oxotetradecanoyl-[acp] <=> (3R)-3-Hydroxytetradecanoyl-[acyl-carrier protein]. (3R)-3-Hydroxytetradecanoyl-[acyl-carrier protein] + NADP+ <=> 3-Oxotetradecanoyl-[acp] + NADPH + H+ (R04566, EC 1.1.1.100). Catalysed by 3-oxoacyl-[acyl-carrier protein] reductase: HF650_08880, fabG.
(23) (3R)-3-Hydroxytetradecanoyl-[acyl-carrier protein] <=> trans-Tetradec-2-enoyl-[acp]. (3R)-3-Hydroxytetradecanoyl-[acyl-carrier protein] <=> trans-Tetradec-2-enoyl-[acp] + H2O (R04568, EC 4.2.1.59). Catalysed by 3-hydroxyacyl-[acyl-carrier protein] dehydratase / trans-2-decenoyl-[acyl-carrier protein] isomerase: fabA; 3-hydroxyacyl-[acyl-carrier-protein] dehydratase: fabZ.
(24) trans-Tetradec-2-enoyl-[acp] <=> Tetradecanoyl-[acp]. Tetradecanoyl-[acp] + NAD+ <=> trans-Tetradec-2-enoyl-[acp] + NADH + H+ (R04966, EC 1.3.1.9). Catalysed by enoyl-[acyl-carrier protein] reductase I: fabI. Alternatively: Tetradecanoyl-[acp] + NADP+ <=> trans-Tetradec-2-enoyl-[acp] + NADPH + H+ (R04967, EC 1.3.1.10). Catalysed by enoyl-[acyl-carrier protein] reductase I: fabI.
(25) Tetradecanoyl-[acp] + Malonyl-[acyl-carrier protein] <=> 3-Oxohexadecanoyl-[acp]. Tetradecanoyl-[acp] + Malonyl-[acyl-carrier protein] <=> 3-Oxohexadecanoyl-[acp] + CO2 + Acyl-carrier protein (R04968, EC 2.3.1.179, 2.3.1.41). Catalysed by 3-oxoacyl-[acyl-carrier-protein] synthase I: fabB; 3-oxoacyl-[acyl-carrier-protein] synthase II: fabF, HF650_23505.
(26) 3-Oxohexadecanoyl-[acp] <=> (3R)-3-Hydroxypalmitoyl-[acyl-carrier protein]. (3R)-3-Hydroxypalmitoyl-[acyl-carrier protein] + NADP+ <=> 3-Oxohexadecanoyl-[acp] + NADPH + H+ (R04543, EC 1.1.1.100). Catalysed by 3-oxoacyl-[acyl-carrier protein] reductase: HF650_08880, fabG.
(27) (3R)-3-Hydroxypalmitoyl-[acyl-carrier protein] <=> trans-Hexadec-2-enoyl-[acp]. (3R)-3-Hydroxypalmitoyl-[acyl-carrier protein] <=> trans-Hexadec-2-enoyl-[acp] + H2O (R04544, EC 4.2.1.59). Catalysed by 3-hydroxyacyl-[acyl-carrier protein] dehydratase / trans-2-decenoyl-[acyl-carrier protein] isomerase: fabA; 3-hydroxyacyl-[acyl-carrier-protein] dehydratase: fabZ.
(28) trans-Hexadec-2-enoyl-[acp] <=> Hexadecanoyl-[acp]. Hexadecanoyl-[acp] + NAD+ <=> trans-Hexadec-2-enoyl-[acp] + NADH + H+ (R04969, EC 1.3.1.9). Catalysed by enoyl-[acyl-carrier protein] reductase I: fabI. Alternatively: Hexadecanoyl-[acp] + NADP+ <=> trans-Hexadec-2-enoyl-[acp] + NADPH + H+ (R04970, EC 1.3.1.10). Catalysed by enoyl-[acyl-carrier protein] reductase I: fabI.

## beta-Oxidation (module M00087, complete in this genome)
(1) Palmitoyl-CoA <=> trans-Hexadec-2-enoyl-CoA. Palmitoyl-CoA + FAD <=> trans-Hexadec-2-enoyl-CoA + FADH2 (R01279, EC 1.3.99.-). Catalysed by acyl-CoA dehydrogenase: HF650_05075.
(2) trans-Hexadec-2-enoyl-CoA <=> (S)-3-Hydroxyhexadecanoyl-CoA. (S)-3-Hydroxyhexadecanoyl-CoA <=> trans-Hexadec-2-enoyl-CoA + H2O (R04738, EC 4.2.1.17). Catalysed by 3-hydroxyacyl-CoA dehydrogenase / enoyl-CoA hydratase / 3-hydroxybutyryl-CoA epimerase: fadJ (HF650_16415); 3-hydroxyacyl-CoA dehydrogenase / enoyl-CoA hydratase / 3-hydroxybutyryl-CoA epimerase / enoyl-CoA isomerase: fadB (HF650_23160).
(3) (S)-3-Hydroxyhexadecanoyl-CoA <=> 3-Oxopalmitoyl-CoA. (S)-3-Hydroxyhexadecanoyl-CoA + NAD+ <=> 3-Oxopalmitoyl-CoA + NADH + H+ (R04737, EC 1.1.1.35). Catalysed by 3-hydroxyacyl-CoA dehydrogenase / enoyl-CoA hydratase / 3-hydroxybutyryl-CoA epimerase: fadJ; 3-hydroxyacyl-CoA dehydrogenase / enoyl-CoA hydratase / 3-hydroxybutyryl-CoA epimerase / enoyl-CoA isomerase: fadB.
(4) 3-Oxopalmitoyl-CoA <=> Tetradecanoyl-CoA + Acetyl-CoA. Tetradecanoyl-CoA + Acetyl-CoA <=> CoA + 3-Oxopalmitoyl-CoA (R03991, EC 2.3.1.16). Catalysed by acetyl-CoA acyltransferase: fadI (HF650_16420), fadA (HF650_23165).
(5) Tetradecanoyl-CoA <=> trans-Tetradec-2-enoyl-CoA. Tetradecanoyl-CoA + FAD <=> trans-Tetradec-2-enoyl-CoA + FADH2 (R03990, EC 1.3.99.-). Catalysed by acyl-CoA dehydrogenase: HF650_05075.
(6) trans-Tetradec-2-enoyl-CoA <=> (S)-3-Hydroxytetradecanoyl-CoA. (S)-3-Hydroxytetradecanoyl-CoA <=> trans-Tetradec-2-enoyl-CoA + H2O (R04740, EC 4.2.1.17). Catalysed by 3-hydroxyacyl-CoA dehydrogenase / enoyl-CoA hydratase / 3-hydroxybutyryl-CoA epimerase: fadJ; 3-hydroxyacyl-CoA dehydrogenase / enoyl-CoA hydratase / 3-hydroxybutyryl-CoA epimerase / enoyl-CoA isomerase: fadB.
(7) (S)-3-Hydroxytetradecanoyl-CoA <=> 3-Oxotetradecanoyl-CoA. (S)-3-Hydroxytetradecanoyl-CoA + NAD+ <=> 3-Oxotetradecanoyl-CoA + NADH (R04739, EC 1.1.1.35). Catalysed by 3-hydroxyacyl-CoA dehydrogenase / enoyl-CoA hydratase / 3-hydroxybutyryl-CoA epimerase: fadJ; 3-hydroxyacyl-CoA dehydrogenase / enoyl-CoA hydratase / 3-hydroxybutyryl-CoA epimerase / enoyl-CoA isomerase: fadB.
(8) 3-Oxotetradecanoyl-CoA <=> Lauroyl-CoA + Acetyl-CoA. Lauroyl-CoA + Acetyl-CoA <=> CoA + 3-Oxotetradecanoyl-CoA (R03858, EC 2.3.1.16). Catalysed by acetyl-CoA acyltransferase: fadI, fadA.
(9) Lauroyl-CoA <=> 2-trans-Dodecenoyl-CoA. Lauroyl-CoA + FAD <=> 2-trans-Dodecenoyl-CoA + FADH2 (R03857, EC 1.3.99.-). Catalysed by acyl-CoA dehydrogenase: HF650_05075.
(10) 2-trans-Dodecenoyl-CoA <=> (S)-3-Hydroxydodecanoyl-CoA. (S)-3-Hydroxydodecanoyl-CoA <=> 2-trans-Dodecenoyl-CoA + H2O (R04170, EC 4.2.1.17). Catalysed by 3-hydroxyacyl-CoA dehydrogenase / enoyl-CoA hydratase / 3-hydroxybutyryl-CoA epimerase: fadJ; 3-hydroxyacyl-CoA dehydrogenase / enoyl-CoA hydratase / 3-hydroxybutyryl-CoA epimerase / enoyl-CoA isomerase: fadB.
(11) (S)-3-Hydroxydodecanoyl-CoA <=> 3-Oxododecanoyl-CoA. (S)-3-Hydroxydodecanoyl-CoA + NAD+ <=> 3-Oxododecanoyl-CoA + NADH + H+ (R04741, EC 1.1.1.35). Catalysed by 3-hydroxyacyl-CoA dehydrogenase / enoyl-CoA hydratase / 3-hydroxybutyryl-CoA epimerase: fadJ; 3-hydroxyacyl-CoA dehydrogenase / enoyl-CoA hydratase / 3-hydroxybutyryl-CoA epimerase / enoyl-CoA isomerase: fadB.
(12) 3-Oxododecanoyl-CoA <=> Decanoyl-CoA + Acetyl-CoA. Decanoyl-CoA + Acetyl-CoA <=> CoA + 3-Oxododecanoyl-CoA (R04742, EC 2.3.1.16). Catalysed by acetyl-CoA acyltransferase: fadI, fadA.
(13) Decanoyl-CoA <=> trans-Dec-2-enoyl-CoA. Decanoyl-CoA + FAD <=> trans-Dec-2-enoyl-CoA + FADH2 (R04754, EC 1.3.99.-). Catalysed by acyl-CoA dehydrogenase: HF650_05075.
(14) trans-Dec-2-enoyl-CoA <=> (S)-Hydroxydecanoyl-CoA. (S)-Hydroxydecanoyl-CoA <=> trans-Dec-2-enoyl-CoA + H2O (R04744, EC 4.2.1.17). Catalysed by 3-hydroxyacyl-CoA dehydrogenase / enoyl-CoA hydratase / 3-hydroxybutyryl-CoA epimerase: fadJ; 3-hydroxyacyl-CoA dehydrogenase / enoyl-CoA hydratase / 3-hydroxybutyryl-CoA epimerase / enoyl-CoA isomerase: fadB.
(15) (S)-Hydroxydecanoyl-CoA <=> 3-Oxodecanoyl-CoA. Reaction R04743. No gene is listed for this step.
(16) 3-Oxodecanoyl-CoA <=> Octanoyl-CoA + Acetyl-CoA. Octanoyl-CoA + Acetyl-CoA <=> CoA + 3-Oxodecanoyl-CoA (R03778, EC 2.3.1.16). Catalysed by acetyl-CoA acyltransferase: fadI, fadA.
(17) Octanoyl-CoA <=> trans-Oct-2-enoyl-CoA. Octanoyl-CoA + FAD <=> trans-Oct-2-enoyl-CoA + FADH2 (R03777, EC 1.3.99.-). Catalysed by acyl-CoA dehydrogenase: HF650_05075.
(18) trans-Oct-2-enoyl-CoA <=> (S)-3-Hydroxyoctanoyl-CoA. (S)-3-Hydroxyoctanoyl-CoA <=> trans-Oct-2-enoyl-CoA + H2O (R04746, EC 4.2.1.17). Catalysed by 3-hydroxyacyl-CoA dehydrogenase / enoyl-CoA hydratase / 3-hydroxybutyryl-CoA epimerase: fadJ; 3-hydroxyacyl-CoA dehydrogenase / enoyl-CoA hydratase / 3-hydroxybutyryl-CoA epimerase / enoyl-CoA isomerase: fadB.
(19) (S)-3-Hydroxyoctanoyl-CoA <=> 3-Oxooctanoyl-CoA. (S)-3-Hydroxyoctanoyl-CoA + NAD+ <=> 3-Oxooctanoyl-CoA + NADH + H+ (R04745, EC 1.1.1.35). Catalysed by 3-hydroxyacyl-CoA dehydrogenase / enoyl-CoA hydratase / 3-hydroxybutyryl-CoA epimerase: fadJ; 3-hydroxyacyl-CoA dehydrogenase / enoyl-CoA hydratase / 3-hydroxybutyryl-CoA epimerase / enoyl-CoA isomerase: fadB.
(20) 3-Oxooctanoyl-CoA <=> Hexanoyl-CoA + Acetyl-CoA. Hexanoyl-CoA + Acetyl-CoA <=> CoA + 3-Oxooctanoyl-CoA (R04747, EC 2.3.1.16). Catalysed by acetyl-CoA acyltransferase: fadI, fadA.
(21) Hexanoyl-CoA <=> trans-Hex-2-enoyl-CoA. Hexanoyl-CoA + FAD <=> trans-Hex-2-enoyl-CoA + FADH2 (R04751, EC 1.3.99.-). Catalysed by acyl-CoA dehydrogenase: HF650_05075.
(22) trans-Hex-2-enoyl-CoA <=> (S)-Hydroxyhexanoyl-CoA. (S)-Hydroxyhexanoyl-CoA <=> trans-Hex-2-enoyl-CoA + H2O (R04749, EC 4.2.1.17). Catalysed by 3-hydroxyacyl-CoA dehydrogenase / enoyl-CoA hydratase / 3-hydroxybutyryl-CoA epimerase: fadJ; 3-hydroxyacyl-CoA dehydrogenase / enoyl-CoA hydratase / 3-hydroxybutyryl-CoA epimerase / enoyl-CoA isomerase: fadB.
(23) (S)-Hydroxyhexanoyl-CoA <=> 3-Oxohexanoyl-CoA. (S)-Hydroxyhexanoyl-CoA + NAD+ <=> 3-Oxohexanoyl-CoA + NADH + H+ (R04748, EC 1.1.1.35). Catalysed by 3-hydroxyacyl-CoA dehydrogenase / enoyl-CoA hydratase / 3-hydroxybutyryl-CoA epimerase: fadJ; 3-hydroxyacyl-CoA dehydrogenase / enoyl-CoA hydratase / 3-hydroxybutyryl-CoA epimerase / enoyl-CoA isomerase: fadB.
(24) 3-Oxohexanoyl-CoA <=> Butanoyl-CoA + Acetyl-CoA. Acetyl-CoA + Butanoyl-CoA <=> CoA + 3-Oxohexanoyl-CoA (R01177, EC 2.3.1.16, 2.3.1.9). Catalysed by acetyl-CoA C-acetyltransferase: HF650_19620; acetyl-CoA acyltransferase: fadI, fadA.
(25) Butanoyl-CoA <=> Crotonoyl-CoA. Butanoyl-CoA + FAD <=> FADH2 + Crotonoyl-CoA (R01175, EC 1.3.99.-). Catalysed by acyl-CoA dehydrogenase: HF650_05075.
(26) Crotonoyl-CoA <=> (S)-3-Hydroxybutanoyl-CoA. (S)-3-Hydroxybutanoyl-CoA <=> Crotonoyl-CoA + H2O (R03026, EC 4.2.1.17). Catalysed by 3-hydroxyacyl-CoA dehydrogenase / enoyl-CoA hydratase / 3-hydroxybutyryl-CoA epimerase: fadJ; 3-hydroxyacyl-CoA dehydrogenase / enoyl-CoA hydratase / 3-hydroxybutyryl-CoA epimerase / enoyl-CoA isomerase: fadB.
(27) (S)-3-Hydroxybutanoyl-CoA <=> Acetoacetyl-CoA. (S)-3-Hydroxybutanoyl-CoA + NAD+ <=> Acetoacetyl-CoA + NADH + H+ (R01975, EC 1.1.1.35). Catalysed by 3-hydroxyacyl-CoA dehydrogenase / enoyl-CoA hydratase / 3-hydroxybutyryl-CoA epimerase: fadJ; 3-hydroxyacyl-CoA dehydrogenase / enoyl-CoA hydratase / 3-hydroxybutyryl-CoA epimerase / enoyl-CoA isomerase: fadB.
(28) Acetoacetyl-CoA <=> Acetyl-CoA. 2 Acetyl-CoA <=> CoA + Acetoacetyl-CoA (R00238, EC 2.3.1.16, 2.3.1.9). Catalysed by acetyl-CoA C-acetyltransferase: HF650_19620; acetyl-CoA acyltransferase: fadI, fadA.

## Tetrahydrofolate biosynthesis, GTP => THF (module M00126, complete in this genome)
(1) GTP <=> Formamidopyrimidine nucleoside triphosphate. GTP + H2O <=> Formamidopyrimidine nucleoside triphosphate (R00428, EC 3.5.4.16). Catalysed by GTP cyclohydrolase IA: folE (HF650_15770).
(2) Formamidopyrimidine nucleoside triphosphate <=> 2,5-Diaminopyrimidine nucleoside triphosphate. Formamidopyrimidine nucleoside triphosphate + H2O <=> 2,5-Diaminopyrimidine nucleoside triphosphate + Formate (R05046, EC 3.5.4.16). Catalysed by GTP cyclohydrolase IA: folE.
(3) 2,5-Diaminopyrimidine nucleoside triphosphate <=> 2,5-Diamino-6-(5'-triphosphoryl-3',4'-trihydroxy-2'-oxopentyl)-amino-4-oxopyrimidine (R05048, EC 3.5.4.16). Catalysed by GTP cyclohydrolase IA: folE.
(4) 2,5-Diamino-6-(5'-triphosphoryl-3',4'-trihydroxy-2'-oxopentyl)-amino-4-oxopyrimidine <=> 7,8-Dihydroneopterin 3'-triphosphate. 7,8-Dihydroneopterin 3'-triphosphate + H2O <=> 2,5-Diamino-6-(5'-triphosphoryl-3',4'-trihydroxy-2'-oxopentyl)-amino-4-oxopyrimidine (R04639, EC 3.5.4.16). Catalysed by GTP cyclohydrolase IA: folE.
(5) 7,8-Dihydroneopterin 3'-triphosphate <=> Dihydroneopterin phosphate. 7,8-Dihydroneopterin 3'-triphosphate + H2O <=> Dihydroneopterin phosphate + Diphosphate (R04638, EC 3.6.1.67). Catalysed by dihydroneopterin triphosphate diphosphatase: nudB (HF650_13940).
(6) Dihydroneopterin phosphate <=> 7,8-Dihydroneopterin. Reaction R04621. No gene is listed for this step.
  Alternative to steps 5-6: 7,8-Dihydroneopterin 3'-triphosphate <=> 7,8-Dihydroneopterin. 7,8-Dihydroneopterin 3'-triphosphate + 3 H2O <=> 7,8-Dihydroneopterin + 3 Orthophosphate (R04620, EC 3.1.3.1). Catalysed by alkaline phosphatase: phoA (HF650_05340).
(7) 7,8-Dihydroneopterin <=> 6-(Hydroxymethyl)-7,8-dihydropterin. 7,8-Dihydroneopterin <=> Glycolaldehyde + 6-(Hydroxymethyl)-7,8-dihydropterin (R03504, EC 4.1.2.25). Catalysed by 7,8-dihydroneopterin aldolase/epimerase/oxygenase: folB (HF650_20680).
(8) 6-(Hydroxymethyl)-7,8-dihydropterin <=> 6-Hydroxymethyl-7,8-dihydropterin diphosphate. ATP + 6-(Hydroxymethyl)-7,8-dihydropterin <=> AMP + 6-Hydroxymethyl-7,8-dihydropterin diphosphate (R03503, EC 2.7.6.3). Catalysed by 2-amino-4-hydroxy-6-hydroxymethyldihydropteridine diphosphokinase: folK (HF650_04460).
(9) From the product of step 7: 6-(Hydroxymethyl)-7,8-dihydropterin <=> Dihydropteroate. 6-(Hydroxymethyl)-7,8-dihydropterin + 4-Aminobenzoate <=> Dihydropteroate + H2O (R03066, EC 2.5.1.15). Catalysed by dihydropteroate synthase: folP (HF650_21140).
(10) From the product of step 8: 6-Hydroxymethyl-7,8-dihydropterin diphosphate <=> Dihydropteroate. 6-Hydroxymethyl-7,8-dihydropterin diphosphate + 4-Aminobenzoate <=> Diphosphate + Dihydropteroate (R03067, EC 2.5.1.15). Catalysed by dihydropteroate synthase: folP.
(11) Dihydropteroate <=> Dihydrofolate. ATP + Dihydropteroate + L-Glutamate <=> ADP + Orthophosphate + Dihydrofolate (R02237, EC 6.3.2.12, 6.3.2.17). Catalysed by dihydrofolate synthase / folylpolyglutamate synthase: folC (HF650_16325).
(12) Dihydrofolate <=> Tetrahydrofolate. Tetrahydrofolate + NAD+ <=> Dihydrofolate + NADH + H+ (R00936, EC 1.5.1.3). Catalysed by dihydrofolate reductase: folA (HF650_04030). Alternatively: Tetrahydrofolate + NADP+ <=> Dihydrofolate + NADPH + H+ (R00939, EC 1.5.1.3). Catalysed by dihydrofolate reductase: folA.

## Citrate cycle (TCA cycle, Krebs cycle) (module M00009, complete in this genome)
(1) Acetyl-CoA + Oxaloacetate <=> Citrate. Citrate + CoA <=> Acetyl-CoA + H2O + Oxaloacetate (R00351, EC 2.3.3.1). Catalysed by citrate synthase: HF650_07305.
(2) Citrate <=> Isocitrate. Citrate <=> cis-Aconitate + H2O (R01325, EC 4.2.1.3). Catalysed by aconitate hydratase: acnA (HF650_12185); aconitate hydratase 2 / 2-methylisocitrate dehydratase: acnB (HF650_04370). Then: Isocitrate <=> cis-Aconitate + H2O (R01900, EC 4.2.1.3). Catalysed by aconitate hydratase: acnA; aconitate hydratase 2 / 2-methylisocitrate dehydratase: acnB. Alternatively: Citrate <=> Isocitrate (R01324, EC 4.2.1.3). Catalysed by aconitate hydratase: acnA; aconitate hydratase 2 / 2-methylisocitrate dehydratase: acnB.
(3) Isocitrate <=> 2-Oxoglutarate. Isocitrate + NADP+ <=> Oxalosuccinate + NADPH + H+ (R01899, EC 1.1.1.42). Catalysed by isocitrate dehydrogenase: icd (HF650_09625). Then: Oxalosuccinate <=> 2-Oxoglutarate + CO2 (R00268, EC 1.1.1.42). Catalysed by isocitrate dehydrogenase: icd. Alternatively: Isocitrate + NADP+ <=> 2-Oxoglutarate + CO2 + NADPH + H+ (R00267, EC 1.1.1.42). Catalysed by isocitrate dehydrogenase: icd.
(4) 2-Oxoglutarate + Enzyme N6-(lipoyl)lysine => [Dihydrolipoyllysine-residue succinyltransferase] S-succinyldihydrolipoyllysine. 2-Oxoglutarate + Thiamin diphosphate <=> 3-Carboxy-1-hydroxypropyl-ThPP + CO2 (R00621, EC 1.2.4.2). Catalysed by 2-oxoglutarate dehydrogenase E1 component: sucA (HF650_07330). Then: 3-Carboxy-1-hydroxypropyl-ThPP + Enzyme N6-(lipoyl)lysine <=> [Dihydrolipoyllysine-residue succinyltransferase] S-succinyldihydrolipoyllysine + Thiamin diphosphate (R03316, EC 1.2.4.2). Catalysed by 2-oxoglutarate dehydrogenase E1 component: sucA. Alternatively: 2-Oxoglutarate + Enzyme N6-(lipoyl)lysine <=> [Dihydrolipoyllysine-residue succinyltransferase] S-succinyldihydrolipoyllysine + CO2 (R01700, EC 1.2.4.2). Catalysed by 2-oxoglutarate dehydrogenase E1 component: sucA.
(5) [Dihydrolipoyllysine-residue succinyltransferase] S-succinyldihydrolipoyllysine => Succinyl-CoA + Enzyme N6-(dihydrolipoyl)lysine. Succinyl-CoA + Enzyme N6-(dihydrolipoyl)lysine <=> CoA + [Dihydrolipoyllysine-residue succinyltransferase] S-succinyldihydrolipoyllysine (R02570, EC 2.3.1.61). Catalysed by 2-oxoglutarate dehydrogenase E2 component (dihydrolipoamide succinyltransferase): odhB (HF650_07335).
(6) Enzyme N6-(dihydrolipoyl)lysine <=> Enzyme N6-(lipoyl)lysine. Enzyme N6-(dihydrolipoyl)lysine + NAD+ <=> Enzyme N6-(lipoyl)lysine + NADH + H+ (R07618, EC 1.8.1.4). Catalysed by dihydrolipoyl dehydrogenase: lpdA (HF650_04355), lpdA (HF650_05835).
(7) Succinyl-CoA <=> Succinate. ATP + Succinate + CoA <=> ADP + Orthophosphate + Succinyl-CoA (R00405, EC 6.2.1.5). Catalysed by succinyl-CoA synthetase alpha subunit: sucD (HF650_07345); succinyl-CoA synthetase beta subunit: sucC (HF650_07340).
(8) Succinate <=> Fumarate. Quinone + Succinate <=> Hydroquinone + Fumarate (R02164, EC 1.3.5.1). Catalysed by succinate dehydrogenase flavoprotein subunit: sdhA (HF650_07320); succinate dehydrogenase iron-sulfur subunit: HF650_07325; succinate dehydrogenase cytochrome b subunit: sdhC (HF650_07310); succinate dehydrogenase membrane anchor subunit: sdhD (HF650_07315); succinate dehydrogenase flavoprotein subunit: frdA (HF650_02590); succinate dehydrogenase iron-sulfur subunit: HF650_02585; succinate dehydrogenase subunit C: frdC (HF650_02580); succinate dehydrogenase subunit D: frdD (HF650_02575).
(9) Fumarate <=> (S)-Malate. (S)-Malate <=> Fumarate + H2O (R01082, EC 4.2.1.2). Catalysed by fumarate hydratase D: fumD (HF650_10260); fumarate hydratase, class I: HF650_10720, HF650_12890; fumarate hydratase, class II: fumC (HF650_10725).
(10) (S)-Malate <=> Oxaloacetate. (S)-Malate + NAD+ <=> Oxaloacetate + NADH + H+ (R00342, EC 1.1.1.37). Catalysed by malate dehydrogenase: mdh (HF650_21360). Alternatively: (S)-Malate + Quinone <=> Oxaloacetate + Hydroquinone (R00361, EC 1.1.5.4). Catalysed by malate dehydrogenase (quinone): mqo (HF650_12855), mqo (HF650_15955).

## De novo purine biosynthesis, PRPP + glutamine => IMP (module M00048, complete in this genome)
(1) 5-Phospho-alpha-D-ribose 1-diphosphate + L-Glutamine <=> 5-Phosphoribosylamine. 5-Phosphoribosylamine + Diphosphate + L-Glutamate <=> L-Glutamine + 5-Phospho-alpha-D-ribose 1-diphosphate + H2O (R01072, EC 2.4.2.14). Catalysed by amidophosphoribosyltransferase: purF (HF650_16310).
(2) 5-Phosphoribosylamine <=> 5'-Phosphoribosylglycinamide. ATP + 5-Phosphoribosylamine + Glycine <=> ADP + Orthophosphate + 5'-Phosphoribosylglycinamide (R04144, EC 6.3.4.13). Catalysed by phosphoribosylamine---glycine ligase: purD (HF650_22945).
(3) 5'-Phosphoribosylglycinamide <=> 5'-Phosphoribosyl-N-formylglycinamide. 10-Formyltetrahydrofolate + 5'-Phosphoribosylglycinamide <=> Tetrahydrofolate + 5'-Phosphoribosyl-N-formylglycinamide (R04325, EC 2.1.2.2). Catalysed by phosphoribosylglycinamide formyltransferase 1: purN (HF650_17325). Alternatively: Formate + ATP + 5'-Phosphoribosylglycinamide <=> ADP + Orthophosphate + 5'-Phosphoribosyl-N-formylglycinamide (R06974, EC 6.3.1.21). Catalysed by phosphoribosylglycinamide formyltransferase 2: purT (HF650_13855).
(4) 5'-Phosphoribosyl-N-formylglycinamide <=> 2-(Formamido)-N1-(5'-phosphoribosyl)acetamidine. ATP + 5'-Phosphoribosyl-N-formylglycinamide + L-Glutamine + H2O <=> ADP + Orthophosphate + 2-(Formamido)-N1-(5'-phosphoribosyl)acetamidine + L-Glutamate (R04463, EC 6.3.5.3). Catalysed by phosphoribosylformylglycinamidine synthase: purL (HF650_17735).
(5) 2-(Formamido)-N1-(5'-phosphoribosyl)acetamidine <=> Aminoimidazole ribotide. ATP + 2-(Formamido)-N1-(5'-phosphoribosyl)acetamidine <=> ADP + Orthophosphate + Aminoimidazole ribotide (R04208, EC 6.3.3.1). Catalysed by phosphoribosylformylglycinamidine cyclo-ligase: purM (HF650_17320).
(6) Aminoimidazole ribotide <=> 5-Carboxyamino-1-(5-phospho-D-ribosyl)imidazole. ATP + Aminoimidazole ribotide + HCO3- <=> ADP + Orthophosphate + 5-Carboxyamino-1-(5-phospho-D-ribosyl)imidazole (R07404, EC 6.3.4.18). Catalysed by 5-(carboxyamino)imidazole ribonucleotide synthase: purK (HF650_06135).
(7) 5-Carboxyamino-1-(5-phospho-D-ribosyl)imidazole <=> 1-(5-Phospho-D-ribosyl)-5-amino-4-imidazolecarboxylate (R07405, EC 5.4.99.18). Catalysed by 5-(carboxyamino)imidazole ribonucleotide mutase: purE (HF650_06140).
(8) 1-(5-Phospho-D-ribosyl)-5-amino-4-imidazolecarboxylate <=> 1-(5'-Phosphoribosyl)-5-amino-4-(N-succinocarboxamide)-imidazole. ATP + 1-(5-Phospho-D-ribosyl)-5-amino-4-imidazolecarboxylate + L-Aspartate <=> ADP + Orthophosphate + 1-(5'-Phosphoribosyl)-5-amino-4-(N-succinocarboxamide)-imidazole (R04591, EC 6.3.2.6). Catalysed by phosphoribosylaminoimidazole-succinocarboxamide synthase: purC (HF650_17265).
(9) 1-(5'-Phosphoribosyl)-5-amino-4-(N-succinocarboxamide)-imidazole <=> 1-(5'-Phosphoribosyl)-5-amino-4-imidazolecarboxamide. 1-(5'-Phosphoribosyl)-5-amino-4-(N-succinocarboxamide)-imidazole <=> Fumarate + 1-(5'-Phosphoribosyl)-5-amino-4-imidazolecarboxamide (R04559, EC 4.3.2.2). Catalysed by adenylosuccinate lyase: purB (HF650_09600).
(10) 1-(5'-Phosphoribosyl)-5-amino-4-imidazolecarboxamide <=> 1-(5'-Phosphoribosyl)-5-formamido-4-imidazolecarboxamide. 10-Formyltetrahydrofolate + 1-(5'-Phosphoribosyl)-5-amino-4-imidazolecarboxamide <=> Tetrahydrofolate + 1-(5'-Phosphoribosyl)-5-formamido-4-imidazolecarboxamide (R04560, EC 2.1.2.3). Catalysed by phosphoribosylaminoimidazolecarboxamide formyltransferase / IMP cyclohydrolase: purH (HF650_22940).
(11) 1-(5'-Phosphoribosyl)-5-formamido-4-imidazolecarboxamide <=> IMP. IMP + H2O <=> 1-(5'-Phosphoribosyl)-5-formamido-4-imidazolecarboxamide (R01127, EC 3.5.4.10). Catalysed by phosphoribosylaminoimidazolecarboxamide formyltransferase / IMP cyclohydrolase: purH.

## Pentose phosphate pathway (Pentose phosphate cycle) (module M00004, complete in this genome)
(1) beta-D-Glucose 6-phosphate <=> D-Glucono-1,5-lactone 6-phosphate. beta-D-Glucose 6-phosphate + NADP+ <=> D-Glucono-1,5-lactone 6-phosphate + NADPH + H+ (R02736, EC 1.1.1.363, 1.1.1.49). Catalysed by glucose-6-phosphate 1-dehydrogenase: zwf (HF650_13870). Alternatively: beta-D-Glucose 6-phosphate + NAD+ <=> D-Glucono-1,5-lactone 6-phosphate + NADH + H+ (R10907, EC 1.1.1.363). Catalysed by glucose-6-phosphate 1-dehydrogenase: zwf.
